KB1 (AGStecher/OMM12-Resource): reductive TCA cycle I
Organism: Enterococcus faecalis
9 reactions and 1 gene.

1. Isocitrate:NADP+ oxidoreductase (decarboxylating) (rxn00198_c0), EC 1.1.1.42
   NADP + Isocitrate -> CO2 + 2-Oxoglutarate + NADPH  (cytosol)

2. Isocitrate:NADP+ oxidoreductase (decarboxylating) (rxn01387_c0), EC 1.1.1.42
   NADP + Isocitrate <-> H+ + NADPH + Oxalosuccinate  (cytosol)

3. oxalosuccinate carboxy-lyase (2-oxoglutarate-forming) (rxn00199_c0), EC 1.1.1.42
   H+ + Oxalosuccinate -> CO2 + 2-Oxoglutarate  (cytosol)

4. Isocitrate:NADP+ oxidoreductase (rxn15278_c0), EC 1.1.1.42
   NADP + D-threo-Isocitric acid <-> H+ + NADPH + Oxalosuccinate  (cytosol)

5. Isocitrate:NADP+ oxidoreductase (rxn15279_c0), EC 1.1.1.42
   NADP + D-erythro-Isocitric acid <-> H+ + NADPH + Oxalosuccinate  (cytosol)

6. pyruvate ferredoxin oxidoreductase (rxn05938_c0), EC 1.2.7.1
   H+ + CO2 + Acetyl-CoA + 2 Reducedferredoxin <-> Pyruvate + CoA + 2 Oxidizedferredoxin  (cytosol)

7. Pyruvate:carbon-dioxide ligase (ADP-forming) (rxn00250_c0), EC 6.4.1.1
   Pyruvate + ATP + H2CO3 -> Phosphate + H+ + ADP + Oxaloacetate  (cytosol)
   Genes: QQR12717_1

8. Isocitrate:NADP+ oxidoreductase (decarboxylating) (rxn15022_c0), EC 1.1.1.42
   NADP + D-threo-Isocitric acid -> CO2 + 2-Oxoglutarate + NADPH  (cytosol)

9. Isocitrate:NADP+ oxidoreductase (decarboxylating) (rxn15023_c0), EC 1.1.1.42
   NADP + D-erythro-Isocitric acid -> CO2 + 2-Oxoglutarate + NADPH  (cytosol)